# Pinene, camphor and geraniol degradation - Halobacterium salinarum R1
KEGG pathway hsl00907
Organism: Halobacterium salinarum R1 (Prokaryotes > Archaea > Methanobacteriota > Halobacterium)
The steps and any description are KEGG's general ones. This genome's genes are matched to them by orthology.
Class: Metabolism > Metabolism of terpenoids and polyketides

Reactions
  7-Methyl-3-oxo-6-octenoyl-CoA => 5-Methylhex-4-enoyl-CoA. 7-Methyl-3-oxo-6-octenoyl-CoA + CoA <=> 5-Methylhex-4-enoyl-CoA + Acetyl-CoA (R08091, EC 2.3.1.16). Catalysed by acetyl-CoA acyltransferase: acaB3 (OE_3884F).
  5-Methyl-3-oxo-4-hexenoyl-CoA => 3-Methylcrotonyl-CoA. 5-Methyl-3-oxo-4-hexenoyl-CoA + CoA <=> 3-Methylcrotonyl-CoA + Acetyl-CoA (R08095, EC 2.3.1.16). Catalysed by acetyl-CoA acyltransferase: acaB3.
